Terpenoid backbone biosynthesis in Hydrogenobacter thermophilus (strain DSM 6534 / IAM 12695 / TK-6)
Subsystem of Path2Models BMID000000141267, a genome-scale metabolic model of Hydrogenobacter thermophilus (strain DSM 6534 / IAM 12695 / TK-6). It holds 17 reactions and 21 genes.
The model assigns no subsystems; reactions are grouped by the KEGG pathway of their KEGG reaction, so a group may be only a fragment of its pathway. Arrows are two-way because the pipeline did not curate directions.

1. 1-Deoxy-D-xylulose-5-phosphate pyruvate-lyase (carboxylating), EC 2.2.1.7
   H(+) + pyruvate + D-glyceraldehyde 3-phosphate <=> CO(2) + 1-deoxy-D-xylulose 5-phosphate(2-)  (intracellular)
   Genes: HTH_1356 or MetaCyc_GC72_1480_MONOMER

2. 1-Deoxy-D-xylulose-5-phosphate isomeroreductase, EC 1.1.1.267
   H(+) + NADPH + 1-deoxy-D-xylulose 5-phosphate(2-) <=> 2-C-methyl-D-erythritol 4-phosphate(2-) + NADP(+)  (intracellular)
   Genes: HTH_1611 or MetaCyc_GC72_1479_MONOMER

3. CTP: 2-C-Methyl-D-erythritol 4-phosphate cytidylyltransferase, EC 2.7.7.60
   H(+) + diphosphate(3-) + 4-CDP-2-C-methyl-D-erythritol(2-) <=> H(+) + 2-C-methyl-D-erythritol 4-phosphate(2-) + CTP(3-)  (intracellular)
   Genes: HTH_0205 or MetaCyc_GC72_1671_MONOMER

4. dimethyallyl diphosphate:NADP+ oxidoreductase, EC 1.17.1.2
   Dimethylallyl diphosphate + H2O + NADP(+) <=> H(+) + NADPH + 1-hydroxy-2-methyl-2-(E)-butenyl 4-diphosphate  (intracellular)
   Genes: HTH_1237 or MetaCyc_GC72_1714_MONOMER

5. (E)-4-hydroxy-3-methylbut-2-en-1-yl-diphosphate:oxidized ferredoxin oxidoreductase (hydrating), EC 1.17.7.1
   H(+) + 2-C-methyl-D-erythritol 2,4-cyclic diphosphate(2-) + 2 reduced ferredoxin <=> 2 oxidized ferredoxin + H2O + 1-hydroxy-2-methyl-2-(E)-butenyl 4-diphosphate  (intracellular)
   Genes: HTH_0068 or MetaCyc_GC72_1547_MONOMER

6. R08210, EC 1.17.1.2
   Dimethylallyl diphosphate + H2O + NAD(+) <=> H(+) + NADH(2-) + 1-hydroxy-2-methyl-2-(E)-butenyl 4-diphosphate  (intracellular)
   Genes: HTH_1237

7. isopentenyl-diphosphate:NAD(P)+ oxidoreductase, EC 1.17.1.2
   H2O + NADP(+) + Isopentenyl diphosphate <=> H(+) + NADPH + 1-hydroxy-2-methyl-2-(E)-butenyl 4-diphosphate  (intracellular)
   Genes: HTH_1237 or MetaCyc_GC72_1714_MONOMER

8. isopentenyl-diphosphate:NAD+ oxidoreductase, EC 1.17.1.2
   H2O + NAD(+) + Isopentenyl diphosphate <=> H(+) + NADH(2-) + 1-hydroxy-2-methyl-2-(E)-butenyl 4-diphosphate  (intracellular)
   Genes: HTH_1237

9. geranylgeranyl reductase, EC 1.3.1.83
   H(+) + Geranylgeranyl diphosphate + 3 NADPH <=> 3 NADP(+) + Phytyl diphosphate  (intracellular)
   Genes: MetaCyc_GC72_703_MONOMER or MetaCyc_GC72_1233_MONOMER

10. ATP:4-(Cytidine 5'-diphospho)-2-C-methyl-D-erythritol 2-phosphotransferase, EC 2.7.1.148
   H(+) + 4-CDP-2-C-methyl-D-erythritol 2-phosphate + ADP <=> 4-CDP-2-C-methyl-D-erythritol(2-) + ATP  (intracellular)
   Genes: HTH_0113 or MetaCyc_GC72_1672_MONOMER

11. 2-Phospho-4-(cytidine 5'-diphospho)-2-C-methyl-D-erythritol CMP-lyase (cyclizing), EC 4.6.1.12
   4-CDP-2-C-methyl-D-erythritol 2-phosphate <=> 2-C-methyl-D-erythritol 2,4-cyclic diphosphate(2-) + CMP  (intracellular)
   Genes: HTH_1752 or MetaCyc_GC72_1238_MONOMER

12. Isopentenyl-diphosphate delta3-delta2-isomerase, EC 5.3.3.2
   Dimethylallyl diphosphate <=> Isopentenyl diphosphate  (intracellular)

13. GPPSYN-RXN, EC 2.5.1.1, 2.5.1.10, 2.5.1.29
   Dimethylallyl diphosphate + Isopentenyl diphosphate <=> Geranyl diphosphate + diphosphate(3-)  (intracellular)
   Genes: HTH_1203

14. Geranyl-diphosphate:isopentenyl-diphosphate geranyltrans-transferase, EC 2.5.1.1, 2.5.1.10, 2.5.1.29
   Geranyl diphosphate + Isopentenyl diphosphate <=> diphosphate(3-) + Farnesyl diphosphate  (intracellular)
   Genes: HTH_1203

15. (2E,6E)-farnesyl-diphosphate:isopentenyl-diphosphate cistransferase (adding 8 isopentenyl units), EC 2.5.1.31
   Farnesyl diphosphate + 8 Isopentenyl diphosphate <=> 8 diphosphate(3-) + Undecaprenyl diphosphate  (intracellular)
   Genes: HTH_1796 or MetaCyc_GC72_2133_MONOMER

16. trans,trans-Farnesyl-diphosphate:isopentenyl-diphosphate farnesyltranstransferase, EC 2.5.1.29
   Farnesyl diphosphate + Isopentenyl diphosphate <=> diphosphate(3-) + Geranylgeranyl diphosphate  (intracellular)
   Genes: HTH_1203 or MetaCyc_GC72_1669_MONOMER

17. (2E,6E)-farnesyl-diphosphate:isopentenyl-diphosphate farnesyltranstransferase (adding 5 isopentenyl units), EC 2.5.1.90
   Farnesyl diphosphate + 5 Isopentenyl diphosphate <=> 5 diphosphate(3-) + all-trans-Octaprenyl diphosphate  (intracellular)
   Genes: HTH_1206

Genes: HTH_1356, MetaCyc_GC72_1480_MONOMER, HTH_1611, MetaCyc_GC72_1479_MONOMER, HTH_0205, MetaCyc_GC72_1671_MONOMER, HTH_0113, MetaCyc_GC72_1672_MONOMER, HTH_1752, MetaCyc_GC72_1238_MONOMER, HTH_0068, MetaCyc_GC72_1547_MONOMER, HTH_1237, MetaCyc_GC72_1714_MONOMER, HTH_1203, HTH_1796, MetaCyc_GC72_2133_MONOMER, MetaCyc_GC72_1669_MONOMER, HTH_1206, MetaCyc_GC72_703_MONOMER, MetaCyc_GC72_1233_MONOMER